AGORA2 Staphylococcus aureus M1462: Purine catabolism
Organism: Staphylococcus aureus M1462
10 reactions and 10 genes.

reaction | equation | compartment | EC | gene rule | PMID
5aizc decarboxylase | 5-amino-1-(5-phospho-D-ribosyl)imidazole-4-carboxylate + H+ → 5-amino-1-(5-phospho-D-ribosyl)imidazole + CO2 | cytosol | 4.1.1.21 | (U99_RS08990 and U99_RS08985) or U99_RS08990 or U99_RS08985 | -
adenosine hydrolase | Adenosine + H2O → Adenine + D-ribose | cytosol | 3.2.2.8 | U99_RS04970 | -
Purine-Nucleoside Phosphorylase (Deoxyadenosine) | 2-deoxyadenosine + phosphate ⇌ 2-Deoxy-D-ribose 1-phosphate + Adenine | cytosol | 2.4.2.1 | U99_RS04475 or U99_RS14660 | -
Purine-Nucleoside Phosphorylase (Deoxyguanosine) | Deoxyguanosine + phosphate ⇌ 2-Deoxy-D-ribose 1-phosphate + Guanine | cytosol | 2.4.2.1, 2.4.2.4 | U99_RS04475 or U99_RS14660 | -
Purine-Nucleoside Phosphorylase (Deoxyinosine) | Deoxyinosine + phosphate ⇌ 2-Deoxy-D-ribose 1-phosphate + Hypoxanthine | cytosol | 2.4.2.1, 2.4.2.4 | U99_RS14660 or U99_RS04475 | -
Purine-Nucleoside Phosphorylase (Inosine) | Inosine + phosphate ⇌ Hypoxanthine + alpha-D-Ribose 1-phosphate | cytosol | 2.4.2.1, 2.4.2.15 | U99_RS04475 or U99_RS14660 | -
Purine-Nucleoside Phosphorylase (Guanosine) | Guanosine + phosphate ⇌ Guanine + alpha-D-Ribose 1-phosphate | cytosol | 2.4.2.1, 2.4.2.15 | U99_RS04475 or U99_RS14660 | -
5-Nucleotidase (IMP) | H2O + IMP → Inosine + phosphate | cytosol | 3.1.3.5, 3.1.3.99 | U99_RS18710 or U99_RS17670 | -
xanthine phosphoribosyltransferase | 5-Phospho-alpha-D-ribose 1-diphosphate + Xanthine → Diphosphate + Xanthosine 5-phosphate | cytosol | 2.4.2.22, 2.4.2.8 | 1158495.3.320.peg | -
Xanthine phosphoribosyltransferase, reversible | Diphosphate + Xanthosine 5-phosphate ⇌ 5-Phospho-alpha-D-ribose 1-diphosphate + Xanthine | cytosol | 2.4.2.22, 2.4.2.8 | U99_RS06375 or U99_RS05760 | -